Path2Models BMID000000141852: Glycerolipid metabolism
Organism: Blattabacterium sp. (Cryptocercus punctulatus) str. Cpu
3 reactions and 2 genes.
The model assigns no subsystems; reactions are grouped by the KEGG pathway of their KEGG reaction, so a group may be only a fragment of its pathway. Arrows are two-way because the pipeline did not curate directions.

- a 1,2-diacylglycerol-3-phosphate + CoA <=> 1-acyl-sn-glycerol 3-phosphate + acyl-CoA in the intracellular. acyl-CoA:1-acyl-sn-glycerol-3-phosphate 2-O-acyltransferase (EC 2.3.1.51), encoded by BLBCPU_476.
- H(+) + sn-glycerol 3-phosphate(2-) + ADP <=> ATP + alditol in the intracellular. ATP:glycerol 3-phosphotransferase (EC 2.7.1.30), encoded by BLBCPU_427.
- H2O + sn-glycerol 3-phosphate(2-) <=> alditol + phosphate in the intracellular. sn-glycerol-3-phosphate phosphohydrolase (EC 3.1.3.21), encoded by BLBCPU_427.